Pseudomonas_mandelii (AuReMe/HoloInteract): pentose phosphate pathway (non-oxidative branch) II
Organism: Pseudomonas mandelii
5 reactions and 6 genes.

1. fructose-bisphosphate aldolase (SEDOBISALDOL-RXN)
   D-sedoheptulose 1,7-bisphosphate ⇌ glycerone phosphate + D-erythrose 4-phosphate  (cytosol)
   Genes: (K3369_RS29135) or (K3369_RS18485) or (K3369_RS29115)

2. transketolase (2TRANSKETO-RXN)
   D-erythrose 4-phosphate + D-xylulose 5-phosphate ⇌ β-D-fructofuranose 6-phosphate + D-glyceraldehyde 3-phosphate  (cytosol)
   Genes: K3369_RS29160

3. transketolase (1TRANSKETO-RXN)
   D-sedoheptulose 7-phosphate + D-glyceraldehyde 3-phosphate ⇌ D-ribose 5-phosphate + D-xylulose 5-phosphate  (cytosol)
   Genes: K3369_RS29160

4. ribose-5-phosphate isomerase RpiA (RIB5PISOM-RXN)
   D-ribose 5-phosphate ⇌ D-ribulose 5-phosphate  (cytosol)
   Genes: K3369_RS30030

5. ribulose-phosphate 3-epimerase (RIBULP3EPIM-RXN)
   D-ribulose 5-phosphate ⇌ D-xylulose 5-phosphate  (cytosol)
   Genes: K3369_RS28440

Genes: K3369_RS29160, K3369_RS30030, K3369_RS28440, K3369_RS29135, K3369_RS18485, K3369_RS29115